Biosynthesis of secondary metabolites - Bacillus cereus AH187 (part 2 of 3)
KEGG pathway bcr01110
Organism: Bacillus cereus AH187 (Prokaryotes > Bacteria > Bacilli > Bacillus)
Projected from a reference pathway through KEGG orthologs, so not all of it need apply to this organism.
Only part of this genome's gene assignments is listed here.

C10-C20 isoprenoid biosynthesis, bacteria (module M00364, complete in this genome)
(3) trans,trans-Farnesyl diphosphate + Isopentenyl diphosphate <=> Geranylgeranyl diphosphate. trans,trans-Farnesyl diphosphate + Isopentenyl diphosphate <=> Diphosphate + Geranylgeranyl diphosphate (R02061, EC 2.5.1.29). Catalysed by geranylgeranyl diphosphate synthase, type II: ispA.

Cysteine biosynthesis, serine => cysteine (module M00021, complete in this genome)
(1) L-Serine <=> O-Acetyl-L-serine. L-Serine + Acetyl-CoA <=> O-Acetyl-L-serine + CoA (R00586, EC 2.3.1.30). Catalysed by serine O-acetyltransferase: cysE (BCAH187_A0119).
(2) O-Acetyl-L-serine + Hydrogen sulfide <=> L-Cysteine. O-Acetyl-L-serine + Hydrogen sulfide <=> L-Cysteine + Acetate (R00897, EC 2.5.1.47). Catalysed by cysteine synthase: cysK1 (BCAH187_A0079), cysK2 (BCAH187_A1954).

Heme biosynthesis, plants and bacteria, glutamate => heme (module M00121, partly present)
(1) L-Glutamate <=> L-Glutamyl-tRNA(Glu). Reaction R05578.
(2) L-Glutamyl-tRNA(Glu) <=> (S)-4-Amino-5-oxopentanoate. Reaction R04109 (hemA), as in step 1 of module M00846.
(3) (S)-4-Amino-5-oxopentanoate <=> 5-Aminolevulinate. Reaction R02272 (hemL1, hemL2), as in step 2 of module M00846.
(4) 5-Aminolevulinate <=> Porphobilinogen. Reaction R00036 (hemB), as in step 3 of module M00846.
(5) Porphobilinogen <=> Hydroxymethylbilane. Reaction R00084 (hemC), as in step 4 of module M00846.
(6) Hydroxymethylbilane <=> Uroporphyrinogen III. Reaction R03165 (hemD, BCAH187_A2291), as in step 5 of module M00846.
(7) Uroporphyrinogen III <=> Coproporphyrinogen III. Uroporphyrinogen III <=> Coproporphyrinogen III + 4 CO2 (R03197, EC 4.1.1.37). Catalysed by uroporphyrinogen decarboxylase: hemE (BCAH187_A1230).
(8) Coproporphyrinogen III <=> Protoporphyrinogen IX. Coproporphyrinogen III + 2 S-Adenosyl-L-methionine <=> Protoporphyrinogen IX + 2 CO2 + 2 L-Methionine + 2 5'-Deoxyadenosine (R06895, EC 1.3.98.3). Catalysed by oxygen-independent coproporphyrinogen III oxidase: BCAH187_A1051, hemN (BCAH187_A4450).
(9) Protoporphyrinogen IX <=> Protoporphyrin. Protoporphyrinogen IX + 3 Oxygen <=> Protoporphyrin + 3 Hydrogen peroxide (R03222, EC 1.3.3.4). Catalysed by protoporphyrinogen/coproporphyrinogen III oxidase: hemY1 (BCAH187_A1232), hemY2 (BCAH187_A2517).
(10) Protoporphyrin <=> Heme. Protoporphyrin + Fe2+ <=> Heme + 2 H+ (R00310, EC 4.98.1.1). Catalysed by protoporphyrin/coproporphyrin ferrochelatase: hemH1 (BCAH187_A1231), hemH2 (BCAH187_A1311).

Ornithine-ammonia cycle (module M00978, partly present)
(1) Ammonia <=> L-Glutamine. ATP + L-Glutamate + Ammonia <=> ADP + Orthophosphate + L-Glutamine (R00253, EC 6.3.1.2). Catalysed by glutamine synthetase: glnA (BCAH187_A3754).
(2) L-Glutamine <=> Carbamoyl phosphate. 2 ATP + L-Glutamine + HCO3- + H2O <=> 2 ADP + Orthophosphate + L-Glutamate + Carbamoyl phosphate (R00575, EC 6.3.5.5). Catalysed by carbamoyl-phosphate synthase large subunit: carB (BCAH187_A3935); carbamoyl-phosphate synthase small subunit: BCAH187_A3936.
(3) Carbamoyl phosphate <=> L-Citrulline. Carbamoyl phosphate + L-Ornithine <=> Orthophosphate + L-Citrulline (R01398, EC 2.1.3.3). Catalysed by ornithine carbamoyltransferase: argF (BCAH187_A4262).
(4) L-Citrulline <=> N-(L-Arginino)succinate. ATP + L-Citrulline + L-Aspartate <=> AMP + Diphosphate + N-(L-Arginino)succinate (R01954, EC 6.3.4.5). Catalysed by argininosuccinate synthase: argG (BCAH187_A4764).
(5) N-(L-Arginino)succinate <=> L-Arginine. N-(L-Arginino)succinate <=> Fumarate + L-Arginine (R01086, EC 4.3.2.1). Catalysed by argininosuccinate lyase: argH1 (BCAH187_A3567), argH (BCAH187_A4763).
(6) L-Arginine <=> CO2 + Ammonia. Reaction R13308.

Trehalose biosynthesis, D-glucose-1P => trehalose (module M00565, partly present)
(1) D-Glucose 1-phosphate <=> ADP-glucose. ATP + D-Glucose 1-phosphate <=> Diphosphate + ADP-glucose (R00948, EC 2.7.7.27). Catalysed by glucose-1-phosphate adenylyltransferase: glgD (BCAH187_A5007), glgC (BCAH187_A5008).
(2) ADP-glucose <=> Amylose. ADP-glucose + Amylose <=> ADP + Amylose (R02421, EC 2.4.1.21). Catalysed by starch synthase: glgA (BCAH187_A5006).
(3) Amylose <=> Starch (R02110, EC 2.4.1.18). Catalysed by 1,4-alpha-glucan branching enzyme: glgB (BCAH187_A5009).
(4) Starch <=> Maltodextrin. Reaction R11261.
(5) Maltodextrin <=> 1-alpha-D-[(1->4)-alpha-D-Glucosyl](n-1)-alpha-D-glucopyranoside. Reaction R01824.
(6) 1-alpha-D-[(1->4)-alpha-D-Glucosyl](n-1)-alpha-D-glucopyranoside <=> alpha,alpha-Trehalose. Reaction R11256.

Further reactions
- 3-Oxo-OPC8-CoA <=> OPC6-CoA. OPC6-CoA + Acetyl-CoA <=> CoA + 3-Oxo-OPC8-CoA (R07891, EC 2.3.1.16). Catalysed by acetyl-CoA acyltransferase: BCAH187_A5155.
- 3-Oxo-OPC6-CoA <=> OPC4-CoA. OPC4-CoA + Acetyl-CoA <=> CoA + 3-Oxo-OPC6-CoA (R07895, EC 2.3.1.16). Catalysed by acetyl-CoA acyltransferase: BCAH187_A5155.
- 3-Oxo-OPC4-CoA <=> (+)-7-Isojasmonic acid CoA. (+)-7-Isojasmonic acid CoA + Acetyl-CoA <=> CoA + 3-Oxo-OPC4-CoA (R07899, EC 2.3.1.16). Catalysed by acetyl-CoA acyltransferase: BCAH187_A5155.
- Acetyl-CoA <=> Acetoacetyl-CoA. 2 Acetyl-CoA <=> CoA + Acetoacetyl-CoA (R00238, EC 2.3.1.16, 2.3.1.9). Catalysed by acetyl-CoA C-acetyltransferase: BCAH187_A3657, BCAH187_A4150, BCAH187_A5522; acetyl-CoA acyltransferase: BCAH187_A5155.
- 2-Phosphoglycolate <=> Glycolate. 2-Phosphoglycolate + H2O <=> Glycolate + Orthophosphate (R01334, EC 3.1.3.18). Catalysed by phosphoglycolate phosphatase: BCAH187_A0398, BCAH187_A2332, BCAH187_A2343, BCAH187_A2914.
- Glycolate + Oxygen <=> Glyoxylate + Hydrogen peroxide (R00475, EC 1.1.3.15). Catalysed by glycolate dehydrogenase FAD-linked subunit: BCAH187_A0418, glcD (BCAH187_A1450); glycolate dehydrogenase iron-sulfur subunit: BCAH187_A1449.
- Hydrogen peroxide <=> Oxygen. 2 Hydrogen peroxide <=> Oxygen + 2 H2O (R00009, EC 1.11.1.6). Catalysed by catalase: katB (BCAH187_A1312), BCAH187_A3057, BCAH187_A3182.
- Glycine <=> L-Serine. 5,10-Methylenetetrahydrofolate + Glycine + H2O <=> Tetrahydrofolate + L-Serine (R00945, EC 2.1.2.1). Catalysed by glycine hydroxymethyltransferase: glyA (BCAH187_A5494).
- Hydroxypyruvate <=> D-Glycerate. D-Glycerate + NAD+ <=> Hydroxypyruvate + NADH + H+ (R01388, EC 1.1.1.81). Catalysed by glyoxylate/hydroxypyruvate/2-ketogluconate reductase: BCAH187_A5047.
- Hydroxypyruvate <=> D-Glycerate. D-Glycerate + NADP+ <=> Hydroxypyruvate + NADPH + H+ (R01392, EC 1.1.1.79, 1.1.1.81). Catalysed by glyoxylate/hydroxypyruvate/2-ketogluconate reductase: BCAH187_A5047.
- Glycine <=> Ammonia. Glycine + Tetrahydrofolate + NAD+ <=> 5,10-Methylenetetrahydrofolate + Ammonia + CO2 + NADH + H+ (R01221, EC 1.4.1.27). Catalysed by glycine cleavage system P protein (glycine dehydrogenase) subunit 1: yqhJ (BCAH187_A4357); glycine cleavage system P protein (glycine dehydrogenase) subunit 2: yqhK (BCAH187_A4356); dihydrolipoyl dehydrogenase: acoL (BCAH187_A2822), pdhD (BCAH187_A4088), bfmbC (BCAH187_A4293); glycine cleavage system T protein (aminomethyltransferase): gcvT (BCAH187_A4358); glycine cleavage system H protein: gcvH (BCAH187_A5133).
- 2-Methoxy-6-all-trans-polyprenyl-1,4-benzoquinol <=> 5-Methoxy-2-methyl-3-(all-trans-polyprenyl)benzene-1,4-diol. S-Adenosyl-L-methionine + 2-Methoxy-6-all-trans-polyprenyl-1,4-benzoquinol <=> S-Adenosyl-L-homocysteine + 5-Methoxy-2-methyl-3-(all-trans-polyprenyl)benzene-1,4-diol (R09737, EC 2.1.1.201). Catalysed by demethylmenaquinone methyltransferase / 2-methoxy-6-polyprenyl-1,4-benzoquinol methylase: menG.
- D-Mannose 6-phosphate <=> D-Mannose 1-phosphate (R01818, EC 5.4.2.8). Catalysed by mannose-1-phosphate guanylyltransferase / phosphomannomutase: BCAH187_A4400.
- D-Mannose 1-phosphate <=> GDP-mannose. GTP + D-Mannose 1-phosphate <=> Diphosphate + GDP-mannose (R00885, EC 2.7.7.13). Catalysed by mannose-1-phosphate guanylyltransferase / phosphomannomutase: BCAH187_A4400.
- L-Galactose <=> L-Galactono-1,4-lactone. L-Galactose + NAD+ <=> L-Galactono-1,4-lactone + NADH + H+ (R07675, EC 1.1.1.122). Catalysed by D-threo-aldose 1-dehydrogenase: BCAH187_A3441.
- Anthraniloyl-CoA <=> 2-Methylquinolin-4-ol. Anthraniloyl-CoA + 2 Malonyl-CoA <=> 2-Methylquinolin-4-ol + 3 CO2 + 3 CoA (R12049, EC 2.3.1.-). Catalysed by acyl carrier protein: acpP (BCAH187_A3898).
- Indoleglycerol phosphate <=> Indole. Indoleglycerol phosphate <=> Indole + D-Glyceraldehyde 3-phosphate (R02340, EC 4.2.1.20). Catalysed by tryptophan synthase alpha chain: trpA; tryptophan synthase beta chain: trpB.
- L-Methionine <=> S-Adenosyl-L-methionine. Orthophosphate + Diphosphate + S-Adenosyl-L-methionine <=> ATP + L-Methionine + H2O (R00177, EC 2.5.1.6). Catalysed by S-adenosylmethionine synthetase: metK (BCAH187_A4904).
- L-4-Hydroxyphenylglycine + L-Arginine + L-Serine <=> Nocardicin G. 5 ATP + 3 L-4-Hydroxyphenylglycine + L-Arginine + L-Serine + H2O <=> 5 AMP + 5 Diphosphate + Nocardicin G + L-4-Hydroxyphenylglycyl-L-arginine (R10880). Catalysed by MbtH protein: BCAH187_A2473.
- Chorismate <=> Prephenate (R01715, EC 5.4.99.5). Catalysed by 3-deoxy-7-phosphoheptulonate synthase / chorismate mutase: BCAH187_A3004.
- Prephenate <=> Phenylpyruvate. Prephenate <=> Phenylpyruvate + H2O + CO2 (R01373, EC 4.2.1.51). Catalysed by prephenate dehydratase: pheA (BCAH187_A4567).
- Phenylpyruvate <=> L-Phenylalanine. L-Phenylalanine + 2-Oxoglutarate <=> Phenylpyruvate + L-Glutamate (R00694, EC 2.6.1.1, 2.6.1.9). Catalysed by aspartate aminotransferase: aspB (BCAH187_A1712); histidinol-phosphate aminotransferase: hisC1, hisC2.
- Fe-coproporphyrin III <=> Heme. Fe-coproporphyrin III + 2 Hydrogen peroxide <=> Heme + 2 CO2 + 4 H2O (R11522, EC 1.3.98.5). Catalysed by hydrogen peroxide-dependent heme synthase: BCAH187_A5567.
- L-Arogenate <=> L-Phenylalanine. L-Arogenate <=> L-Phenylalanine + H2O + CO2 (R00691, EC 4.2.1.51). Catalysed by prephenate dehydratase: pheA.
- L-Glutamate + L-Cysteine => gamma-L-Glutamyl-L-cysteine. ATP + L-Glutamate + L-Cysteine <=> ADP + Orthophosphate + gamma-L-Glutamyl-L-cysteine (R00894, EC 6.3.2.2). Catalysed by glutamate---cysteine ligase: gshAB (BCAH187_C0244).
- trans,trans-Farnesyl diphosphate <=> di-trans,poly-cis-Undecaprenyl diphosphate. trans,trans-Farnesyl diphosphate + 8 Isopentenyl diphosphate <=> di-trans,poly-cis-Undecaprenyl diphosphate + 8 Diphosphate (R06447, EC 2.5.1.31). Catalysed by undecaprenyl diphosphate synthase: uppS (BCAH187_A3870).
- trans,trans-Farnesyl diphosphate <=> all-trans-Heptaprenyl diphosphate. trans,trans-Farnesyl diphosphate + 4 Isopentenyl diphosphate <=> all-trans-Heptaprenyl diphosphate + 4 Diphosphate (R09247, EC 2.5.1.30). Catalysed by heptaprenyl diphosphate synthase component 1: BCAH187_A1675; heptaprenyl diphosphate synthase component 2: hepT (BCAH187_A1677).
- Acyl-carrier protein + Malonyl-CoA <=> Malonyl-[acyl-carrier protein]. Malonyl-CoA + Acyl-carrier protein <=> CoA + Malonyl-[acyl-carrier protein] (R01626, EC 2.3.1.39). Catalysed by [acyl-carrier-protein] S-malonyltransferase: fabD (BCAH187_A3900).
- Acetyl-CoA <=> Malonyl-CoA. ATP + Acetyl-CoA + HCO3- <=> ADP + Orthophosphate + Malonyl-CoA (R00742, EC 6.4.1.2). Catalysed by acetyl-CoA carboxylase, biotin carboxylase subunit: BCAH187_A2604, accC (BCAH187_A4314); acetyl-CoA carboxylase carboxyl transferase subunit alpha: accA (BCAH187_A4726); acetyl-CoA carboxylase carboxyl transferase subunit beta: accD (BCAH187_A4727); acetyl-CoA carboxylase biotin carboxyl carrier protein: BCAH187_A2605, accB (BCAH187_A4315).
- Acetaldehyde <=> Acetate. Acetaldehyde + NAD+ + H2O <=> Acetate + NADH + H+ (R00710, EC 1.2.1.3). Catalysed by aldehyde dehydrogenase (NAD+): BCAH187_A1438, BCAH187_A2882, BCAH187_A3572, BCAH187_A3579.
- Acetate <=> Acetyl-CoA. ATP + Acetate + CoA <=> AMP + Diphosphate + Acetyl-CoA (R00235, EC 6.2.1.1). Catalysed by acetyl-CoA synthetase: BCAH187_A2609, BCAH187_A4780, acsA (BCAH187_A4797).
- Propanoyl-CoA + Acetyl-CoA <=> 2-Methylacetoacetyl-CoA. Propanoyl-CoA + Acetyl-CoA <=> CoA + 2-Methylacetoacetyl-CoA (R00927, EC 2.3.1.16). Catalysed by acetyl-CoA acyltransferase: BCAH187_A5155.
- Malonyl-CoA <=> Dodecanoyl-[acyl-carrier protein]. Malonyl-CoA + Acetyl-CoA <=> Dodecanoyl-[acyl-carrier protein] (R11671). Catalysed by 3-oxoacyl-[acyl-carrier protein] reductase: BCAH187_A0216, BCAH187_A3239, BCAH187_A3363, BCAH187_A3420, BCAH187_A3580, BCAH187_A3833, fabG (BCAH187_A3899), BCAH187_A4753; enoyl-[acyl-carrier protein] reductase I: fabI (BCAH187_A1377); [acyl-carrier-protein] S-malonyltransferase: fabD.
- L-Aspartate <=> Oxaloacetate. L-Aspartate + 2-Oxoglutarate <=> Oxaloacetate + L-Glutamate (R00355, EC 2.6.1.1). Catalysed by aspartate aminotransferase: aspB.
- Oxaloacetate <=> Phosphoenolpyruvate. ATP + Oxaloacetate <=> ADP + Phosphoenolpyruvate + CO2 (R00341, EC 4.1.1.49). Catalysed by phosphoenolpyruvate carboxykinase (ATP): pckA (BCAH187_A4906).
- Pyruvate <=> Phosphoenolpyruvate. ATP + Pyruvate <=> ADP + Phosphoenolpyruvate (R00200, EC 2.7.1.40). Catalysed by pyruvate kinase: pykA1 (BCAH187_A3360), pyk (BCAH187_A4724).
- Pyruvate <=> Acetyl-CoA. Pyruvate + CoA + NAD+ <=> Acetyl-CoA + CO2 + NADH + H+ (R00209, EC 1.2.1.104). Catalysed by pyruvate dehydrogenase E1 component subunit alpha: pdhA (BCAH187_A4091); pyruvate dehydrogenase E1 component subunit beta: pdhB (BCAH187_A4090); dihydrolipoyl dehydrogenase: acoL, pdhD, bfmbC; pyruvate dehydrogenase E2 component (dihydrolipoyllysine-residue acetyltransferase): acoC (BCAH187_A2823), pdhC (BCAH187_A4089).
- Pyruvate <=> Acetyl-CoA. 2 Reduced ferredoxin + Acetyl-CoA + CO2 + 2 H+ <=> 2 Oxidized ferredoxin + Pyruvate + CoA (R01196, EC 1.2.7.11). Catalysed by 2-oxoglutarate/2-oxoacid ferredoxin oxidoreductase subunit alpha: BCAH187_A3821; 2-oxoglutarate/2-oxoacid ferredoxin oxidoreductase subunit beta: BCAH187_A3820.
- Dopamine <=> 3,4-Dihydroxyphenylacetaldehyde. Dopamine + H2O + Oxygen <=> 3,4-Dihydroxyphenylacetaldehyde + Ammonia + Hydrogen peroxide (R04300, EC 1.4.3.4). Catalysed by monoamine oxidase: BCAH187_A2029, BCAH187_A2131.
- L-Tyrosine <=> 3-(4-Hydroxyphenyl)pyruvate. L-Tyrosine + 2-Oxoglutarate <=> 3-(4-Hydroxyphenyl)pyruvate + L-Glutamate (R00734, EC 2.6.1.1, 2.6.1.9). Catalysed by aspartate aminotransferase: aspB; histidinol-phosphate aminotransferase: hisC1, hisC2.
- Dimethylallyl diphosphate <=> tRNA containing 6-isopentenyladenosine. Dimethylallyl diphosphate + tRNA adenine <=> Diphosphate + tRNA containing 6-isopentenyladenosine (R01122, EC 2.5.1.75). Catalysed by tRNA dimethylallyltransferase: miaA (BCAH187_A3764).
- Dimethylallyl diphosphate <=> 1-Hydroxy-2-methyl-2-butenyl 4-diphosphate. Dimethylallyl diphosphate + 2 Oxidized ferredoxin + H2O <=> 1-Hydroxy-2-methyl-2-butenyl 4-diphosphate + 2 Reduced ferredoxin + 2 H+ (R08210, EC 1.17.7.4). Catalysed by 4-hydroxy-3-methylbut-2-en-1-yl diphosphate reductase: lytB.
- Menaquinone <=> Menaquinol. Menaquinone + H+ + NADH <=> Menaquinol + NAD+ (R02964, EC 1.6.5.2). Catalysed by NAD(P)H dehydrogenase (quinone): BCAH187_A3330, BCAH187_A5100.
- Isochorismate <=> (2S,3S)-2,3-Dihydro-2,3-dihydroxybenzoate. Isochorismate + H2O <=> (2S,3S)-2,3-Dihydro-2,3-dihydroxybenzoate + Pyruvate (R03037, EC 3.3.2.1). Catalysed by bifunctional isochorismate lyase / aryl carrier protein: bacB (BCAH187_A2471).
- (2S,3S)-2,3-Dihydro-2,3-dihydroxybenzoate <=> 2,3-Dihydroxybenzoate. (2S,3S)-2,3-Dihydro-2,3-dihydroxybenzoate + NAD+ <=> 2,3-Dihydroxybenzoate + NADH + H+ (R01505, EC 1.3.1.28). Catalysed by 2,3-dihydro-2,3-dihydroxybenzoate dehydrogenase: bacA (BCAH187_A2468).
- 2,3-Dihydroxybenzoate <=> Enterochelin. 6 ATP + 3 2,3-Dihydroxybenzoate + 3 L-Serine <=> Enterochelin + 6 AMP + 6 Diphosphate (R07644, EC 6.3.2.14). Catalysed by bifunctional isochorismate lyase / aryl carrier protein: bacB; 2,3-dihydroxybenzoate---[aryl-carrier protein] ligase: bacE (BCAH187_A2470).
- Phylloquinol <=> Phylloquinone. Phylloquinone + NADH + H+ <=> Phylloquinol + NAD+ (R03816, EC 1.6.5.2). Catalysed by NAD(P)H dehydrogenase (quinone): BCAH187_A3330, BCAH187_A5100.
- (S)-2-Acetolactate <=> (R)-Acetoin. (S)-2-Acetolactate <=> (R)-Acetoin + CO2 (R02948, EC 4.1.1.5). Catalysed by acetolactate decarboxylase: alsD (BCAH187_A1047).
- L-Valine <=> 3-Methyl-2-oxobutanoic acid. L-Valine + H2O + NAD+ <=> 3-Methyl-2-oxobutanoic acid + Ammonia + NADH + H+ (R01434, EC 1.4.1.9). Catalysed by leucine dehydrogenase: BCAH187_A4295.
- L-Isoleucine <=> (S)-3-Methyl-2-oxopentanoic acid. L-Isoleucine + NAD+ + H2O <=> (S)-3-Methyl-2-oxopentanoic acid + Ammonia + NADH + H+ (R02196, EC 1.4.1.9). Catalysed by leucine dehydrogenase: BCAH187_A4295.
- 2-Oxoglutarate <=> Succinyl-CoA. 2 Reduced ferredoxin + Succinyl-CoA + CO2 + 2 H+ <=> 2 Oxidized ferredoxin + 2-Oxoglutarate + CoA (R01197, EC 1.2.7.11, 1.2.7.3). Catalysed by 2-oxoglutarate/2-oxoacid ferredoxin oxidoreductase subunit alpha: BCAH187_A3821; 2-oxoglutarate/2-oxoacid ferredoxin oxidoreductase subunit beta: BCAH187_A3820.
- 2-Oxoglutarate <=> Succinyl-CoA. 2-Oxoglutarate + CoA + NAD+ <=> Succinyl-CoA + CO2 + NADH + H+ (R08549, EC 1.2.1.105). Catalysed by 2-oxoglutarate dehydrogenase E1 component: odhA (BCAH187_A1418); dihydrolipoyl dehydrogenase: acoL, pdhD, bfmbC; 2-oxoglutarate dehydrogenase E2 component (dihydrolipoamide succinyltransferase): odhB (BCAH187_A1417).
- L-Glutamate <=> 2-Oxoglutarate. 2 L-Glutamate + NADP+ <=> L-Glutamine + 2-Oxoglutarate + NADPH + H+ (R00114, EC 1.4.1.13). Catalysed by glutamate synthase (NADPH) large chain: BCAH187_A0586.
- L-Glutamate <=> L-Glutamyl 5-phosphate. ATP + L-Glutamate <=> ADP + L-Glutamyl 5-phosphate (R00239, EC 2.7.2.11). Catalysed by glutamate 5-kinase: proB (BCAH187_A3028).
- L-Glutamate <=> N-Acetyl-L-glutamate. Acetyl-CoA + L-Glutamate <=> CoA + N-Acetyl-L-glutamate (R00259, EC 2.3.1.1). Catalysed by amino-acid N-acetyltransferase: BCAH187_A0995; glutamate N-acetyltransferase / amino-acid N-acetyltransferase: argJ (BCAH187_A4265).
- N-Acetyl-L-glutamate <=> N-Acetyl-L-glutamate 5-phosphate. ATP + N-Acetyl-L-glutamate <=> ADP + N-Acetyl-L-glutamate 5-phosphate (R02649, EC 2.7.2.8). Catalysed by acetylglutamate kinase: argB (BCAH187_A4264).
- Uroporphyrinogen I <=> Coproporphyrinogen I. Uroporphyrinogen I <=> Coproporphyrinogen I + 4 CO2 (R04972, EC 4.1.1.37). Catalysed by uroporphyrinogen decarboxylase: hemE.
- Coproporphyrinogen III <=> Coproporphyrin III. Coproporphyrinogen III + 3 Oxygen <=> Coproporphyrin III + 3 Hydrogen peroxide (R04178, EC 1.3.3.15). Catalysed by protoporphyrinogen/coproporphyrinogen III oxidase: hemY1, hemY2.
- Heme <=> Heme O. Heme + H2O + trans,trans-Farnesyl diphosphate <=> Heme O + Diphosphate (R07411, EC 2.5.1.141). Catalysed by heme o synthase: BCAH187_A4063.
- Heme O <=> Heme A. Heme O + H2O + 2 Acceptor <=> Heme A + 2 Reduced acceptor (R07412, EC 1.17.99.9). Catalysed by heme a synthase: ctaA (BCAH187_A4064).
- Heme <=> 5-Oxo-delta-bilirubin. Heme + 5 Reduced acceptor + 4 Oxygen <=> 5-Oxo-delta-bilirubin + Fe2+ + Formaldehyde + 5 Acceptor + 4 H2O (R10468, EC 1.14.99.48). Catalysed by heme oxygenase (staphylobilin-producing): BCAH187_A3023, isdG (BCAH187_A4669).
- 3-Phospho-D-glycerate <=> 3-Phospho-D-glyceroyl phosphate. ATP + 3-Phospho-D-glycerate <=> ADP + 3-Phospho-D-glyceroyl phosphate (R01512, EC 2.7.2.3). Catalysed by phosphoglycerate kinase: pgk (BCAH187_A5287).
- 3-Phospho-D-glycerate <=> 3-Phosphonooxypyruvate. 3-Phospho-D-glycerate + NAD+ <=> 3-Phosphonooxypyruvate + NADH + H+ (R01513, EC 1.1.1.95). Catalysed by D-3-phosphoglycerate dehydrogenase / 2-oxoglutarate reductase: BCAH187_A3293.
- L-Serine <=> Pyruvate. L-Serine <=> Pyruvate + Ammonia (R00220, EC 4.3.1.17, 4.3.1.19). Catalysed by L-serine dehydratase: sdaAA2 (BCAH187_A4271), sdaAB2 (BCAH187_A4272); threonine dehydratase: ilvA (BCAH187_A1970), tdcB (BCAH187_A2565).
- O-Phospho-L-serine <=> 3-Phosphonooxypyruvate. O-Phospho-L-serine + 2-Oxoglutarate <=> 3-Phosphonooxypyruvate + L-Glutamate (R04173, EC 2.6.1.52). Catalysed by phosphoserine aminotransferase: serC (BCAH187_A3294).
- L-Cystathionine <=> L-Cysteine. L-Cystathionine + H2O <=> L-Cysteine + Ammonia + 2-Oxobutanoate (R01001, EC 4.4.1.1). Catalysed by cystathionine gamma-lyase / homocysteine desulfhydrase: BCAH187_A4505.
- L-Cystathionine <=> L-Homocysteine. L-Cystathionine + H2O <=> L-Homocysteine + Ammonia + Pyruvate (R01286, EC 4.4.1.13). Catalysed by cysteine-S-conjugate beta-lyase: BCAH187_A4390; cysteine-S-conjugate beta-lyase: BCAH187_A5050.
- L-Homocysteine <=> L-Methionine. 5-Methyltetrahydrofolate + L-Homocysteine <=> Tetrahydrofolate + L-Methionine (R00946, EC 2.1.1.13). Catalysed by 5-methyltetrahydrofolate--homocysteine methyltransferase: metH (BCAH187_A4385); methionine synthase / methylenetetrahydrofolate reductase (NADH): BCAH187_A4386.
- 2-(2'-Methylthio)ethylmalic acid <=> 3-(2'-Methylthio)ethylmalic acid (R08620, EC 4.2.1.170). Catalysed by 3-isopropylmalate/(R)-2-methylmalate dehydratase large subunit: leuC.
- 2-Oxo-5-methylthiopentanoic acid <=> Homomethionine. 2-Oxo-5-methylthiopentanoic acid + L-Amino acid <=> Homomethionine + 2-Oxo acid (R08622, EC 2.6.1.-). Catalysed by branched-chain amino acid aminotransferase: ilvE1, ilvE2.
- L-Homocysteine <=> L-Methionine. 5-Methyltetrahydropteroyltri-L-glutamate + L-Homocysteine <=> Tetrahydropteroyltri-L-glutamate + L-Methionine (R04405, EC 2.1.1.14). Catalysed by 5-methyltetrahydropteroyltriglutamate--homocysteine methyltransferase: metE (BCAH187_A4127).
- D-Glycerate <=> 2-Phospho-D-glycerate. D-Glycerate + ATP <=> 2-Phospho-D-glycerate + ADP (R08572, EC 2.7.1.165). Catalysed by glycerate 2-kinase: BCAH187_A0197.
- 2-Phospho-D-glycerate <=> Phosphoenolpyruvate. 2-Phospho-D-glycerate <=> Phosphoenolpyruvate + H2O (R00658, EC 4.2.1.11). Catalysed by enolase 1/2/3: eno (BCAH187_A5284).
- 2-Phospho-D-glycerate <=> 3-Phospho-D-glycerate (R01518, EC 5.4.2.11, 5.4.2.12). Catalysed by 2,3-bisphosphoglycerate-dependent phosphoglycerate mutase: BCAH187_A1876, BCAH187_A2175, gpm (BCAH187_A2583), BCAH187_A5112, BCAH187_C0209; 2,3-bisphosphoglycerate-independent phosphoglycerate mutase: gpmI (BCAH187_A5285).
- Ammonia <=> L-Glutamine. L-Glutamine + H2O <=> L-Glutamate + Ammonia (R00256, EC 3.5.1.2, 6.3.5.5). Catalysed by glutaminase: glsA1 (BCAH187_A0555), glsA2 (BCAH187_A3171); carbamoyl-phosphate synthase large subunit: carB; carbamoyl-phosphate synthase small subunit: BCAH187_A3936; phosphoribosylformylglycinamidine synthase subunit PurQ / glutaminase: purQ (BCAH187_A0366).
- L-Proline <=> (S)-1-Pyrroline-5-carboxylate. L-Proline + NAD+ <=> (S)-1-Pyrroline-5-carboxylate + NADH + H+ (R01248, EC 1.5.1.2). Catalysed by pyrroline-5-carboxylate reductase: BCAH187_A0240, proC1 (BCAH187_A3029), proC2 (BCAH187_A3164), proC3 (BCAH187_A4270).
- L-Proline <=> (S)-1-Pyrroline-5-carboxylate. L-Proline + NADP+ <=> (S)-1-Pyrroline-5-carboxylate + NADPH + H+ (R01251, EC 1.5.1.2). Catalysed by pyrroline-5-carboxylate reductase: BCAH187_A0240, proC1, proC2, proC3.
- L-Proline <=> (S)-1-Pyrroline-5-carboxylate. L-Proline + Quinone <=> (S)-1-Pyrroline-5-carboxylate + Hydroquinone (R01253, EC 1.5.5.2). Catalysed by proline dehydrogenase: BCAH187_A0346, BCAH187_A5159.
- ATP + Glycerol <=> ADP + sn-Glycerol 3-phosphate (R00847, EC 2.7.1.30). Catalysed by glycerol kinase: glpK (BCAH187_A1195).
- ATP + Glycerone <=> ADP + Glycerone phosphate (R01011, EC 2.7.1.29). Catalysed by triose/dihydroxyacetone kinase / FAD-AMP lyase (cyclizing): dhaK (BCAH187_A1132).
- Links D-Glyceraldehyde and D-Glycerate. D-Glyceraldehyde + NAD+ + H2O <=> D-Glycerate + NADH + H+ (R01752, EC 1.2.1.3). Catalysed by aldehyde dehydrogenase (NAD+): BCAH187_A1438, BCAH187_A2882, BCAH187_A3572, BCAH187_A3579.
- Links Triacylglycerol and 1,2-Diacyl-sn-glycerol. Triacylglycerol + H2O <=> 1,2-Diacyl-sn-glycerol + Fatty acid (R02250, EC 3.1.1.3). Catalysed by triacylglycerol lipase: BCAH187_A2663, BCAH187_A5004.
- CDP-diacylglycerol <=> Phosphatidylserine. CDP-diacylglycerol + L-Serine <=> CMP + Phosphatidylserine (R01800, EC 2.7.8.8). Catalysed by CDP-diacylglycerol---serine O-phosphatidyltransferase: pssA (BCAH187_A1129), BCAH187_A1575.
- Phosphatidylserine <=> Phosphatidylethanolamine. Phosphatidylserine <=> Phosphatidylethanolamine + CO2 (R02055, EC 4.1.1.65). Catalysed by phosphatidylserine decarboxylase: psd (BCAH187_A4471).
- Phosphatidate <=> CDP-diacylglycerol. CTP + Phosphatidate <=> Diphosphate + CDP-diacylglycerol (R01799, EC 2.7.7.41). Catalysed by phosphatidate cytidylyltransferase: cdsA (BCAH187_A3869).
- Phosphatidate <=> 1-Acyl-sn-glycerol 3-phosphate. Phosphatidate + CoA <=> 1-Acyl-sn-glycerol 3-phosphate + Acyl-CoA (R02241, EC 2.3.1.51). Catalysed by 1-acyl-sn-glycerol-3-phosphate acyltransferase: BCAH187_A0250, BCAH187_A2352.
- Phosphatidylcholine <=> 1,2-Diacyl-sn-glycerol. Phosphatidylcholine + H2O <=> 1,2-Diacyl-sn-glycerol + Choline phosphate (R01312, EC 3.1.4.3). Catalysed by phospholipase C: plC (BCAH187_A0804).
- 1,2-Diacyl-sn-glycerol <=> Phosphatidate. ATP + 1,2-Diacyl-sn-glycerol <=> ADP + Phosphatidate (R02240, EC 2.7.1.107). Catalysed by diacylglycerol kinase (ATP): BCAH187_A0396.
- Phosphatidylethanolamine <=> 1,2-Diacyl-sn-glycerol. Phosphatidylethanolamine + H2O <=> 1,2-Diacyl-sn-glycerol + Ethanolamine phosphate (R02052, EC 3.1.4.3). Catalysed by phospholipase C: plC.
- ADP <=> ATP. ATP + NDP <=> ADP + Nucleoside triphosphate (R00331, EC 2.7.4.6). Catalysed by nucleoside-diphosphate kinase: BCAH187_A1678.
